Biosynthesis of type II polyketide products in Xanthomonas axonopodis pv. citrumelo F1
Subsystem of Path2Models BMID000000140225, a genome-scale metabolic model of Xanthomonas axonopodis pv. citrumelo F1. It holds 1 reaction and 1 gene.
The model assigns no subsystems; reactions are grouped by the KEGG pathway of their KEGG reaction, so a group may be only a fragment of its pathway. Arrows are two-way because the pipeline did not curate directions.

1. FMNH2:NAD+ oxidoreductase (MNXR55427_i), EC 1.5.1.-, 1.5.1.29, 1.5.1.39, 1.5.1.41, 1.5.1.42
   2 H(+) + NADH(2-) + flavin mononucleotide <=> FMNH2 + NAD(+)  (intracellular)
   Genes: XACM_0320